AGORA2 Salmonella enterica subsp enterica serovar Newport str CVM 35199: Vitamin B12 metabolism
Organism: Salmonella enterica subsp enterica serovar Newport str CVM 35199
36 reactions and 30 genes.

- ATP + Cobinamide + proton <=> Adenosyl cobinamide + triphosphate(5-) in the cytosol. Cobinamide adenyltransferase (EC 2.5.1.17), encoded by SEEN199_RS37420.
- Adenosyl cobinamide + ATP => Adenosyl cobinamide phosphate + ADP + proton in the cytosol. Adenosyl cobinamide kinase (EC 2.7.1.156), encoded by SEEN199_RS27410 or (WP_000951817.1 or SEEN199_RS44420).
- Adenosyl cobinamide phosphate + GTP + proton => Adenosine-GDP-cobinamide + Diphosphate in the cytosol. Adenosyl cobinamide phosphate guanyltransferase (EC 2.7.1.156), encoded by 789643.3.675_35.peg.
- Adenosine-GDP-cobinamide + N1-(alpha-D-ribosyl)-5,6-dimethylbenzimidazole => Adenosylcobalamin + GMP + proton in the cytosol. Adenosylcobalamin 5-phosphate synthase (EC 3.1.3.73), encoded by 789643.3.674_37.peg.
- Adenosyl cobinamide + GTP => Adenosyl cobinamide phosphate + GDP + proton in the cytosol. Adenosyl cobinamide kinase (GTP) (EC 2.7.1.156), encoded by SEEN199_RS27410 or (WP_000951817.1 or SEEN199_RS44420).
- 2 Cob(I)alamin + proton + Nicotinamide adenine dinucleotide <=> 2 Cob(II)alamin + Nicotinamide adenine dinucleotide - reduced in the cytosol. NADH cobIIalamin oxidoreductase (EC 1.16.1.4), encoded by SEEN199_RS27585.
- S-Adenosyl-L-methionine + cobalt-precorrin 3 => S-Adenosyl-L-homocysteine + cobalt-precorrin 4 in the cytosol. precorrin-3B C17-methyltransferase (EC 2.1.1.131), encoded by 789643.3.684_9_24.peg or 789643.3.685_9.peg.
- S-Adenosyl-L-methionine + Precorrin 1 <=> S-Adenosyl-L-homocysteine + dihydrosirohydrochlorin in the cytosol. S adenosyl L methionine precorrin 1 C methyltransferase, encoded by SEEN199_RS42045.
- S-Adenosyl-L-methionine + Uroporphyrinogen III <=> S-Adenosyl-L-homocysteine + proton + Precorrin 1 in the cytosol. S adenosyl L methionine uroporphyrinogen III C methyltransferase, encoded by SEEN199_RS42045.
- S-Adenosyl-L-methionine + dihydrosirohydrochlorin => S-Adenosyl-L-homocysteine + proton + Precorrin 3 A in the cytosol. precorrin-2 C20-methyltransferase (EC 2.1.1.130), encoded by 789643.3.681.peg.
- dihydrosirohydrochlorin + Nicotinamide adenine dinucleotide => proton + Nicotinamide adenine dinucleotide - reduced + sirohydrochlorin in the cytosol. sirohydrochlorin dehydrogenase (NAD) (EC 1.3.1.76, 2.1.1.107), encoded by 789643.3.3820_1_2.peg or 789643.3.3820_1_2.peg.
- Co2+ + sirohydrochlorin => cobalt-precorrin 2 + proton in the cytosol. sirohydrochlorin cobaltochelatase, irreversible (EC 4.99.1.3), encoded by 789643.3.682_3.peg.
- Fe2+ + sirohydrochlorin => 3 proton + Siroheme in the cytosol. sirohydrochlorin ferrochelatase (EC 2.1.1.107, 1.3.1.76, 4.99.1.4), encoded by SEEN199_RS27445 or SEEN199_RS42045.
- S-Adenosyl-L-methionine + cobalt-precorrin 4 => S-Adenosyl-L-homocysteine + cobalt-precorrin 5 + proton in the cytosol. precorrin-4 C11-methyltransferase (EC 2.1.1.133), no gene assigned.
- S-Adenosyl-L-methionine + cobalt-precorrin 5 + Water => Acetaldehyde + S-Adenosyl-L-homocysteine + cobalt-precorrin 6 + proton in the cytosol. precorrin-5 C1-methyltransferase (EC 2.1.1.-), no gene assigned.
- cobalt-precorrin 6 + proton + Nicotinamide adenine dinucleotide phosphate - reduced => cobalt-dihydro-precorrin 6 + Nicotinamide adenine dinucleotide phosphate in the cytosol. precorrin-6A reductase (EC 1.3.1.54), encoded by 789643.3.683_15.peg.
- 2 S-Adenosyl-L-methionine + cobalt-dihydro-precorrin 6 => 2 S-Adenosyl-L-homocysteine + Carbon dioxide + cobalt-precorrin 8 + proton in the cytosol. precorrin-6Y C5,15-methyltransferase (decarboxylating) (EC 2.1.1.132), encoded by 789643.3.688_21.peg.
- cobalt-precorrin 8 <=> Cobyrinate in the cytosol. precorrin-8X methylmutase (EC 5.4.1.2), encoded by 789643.3.684_9_24.peg or 789643.3.690_24.peg.
- 2 ATP + Cobyrinate + 2 L-glutamine + Water => 2 ADP + Cob(II)yrinate a,c diamide + 2 L-glutamate + proton + Diphosphate in the cytosol. Cob(II)yrinate a,c-diamide synthase (glutamine-hydrolysing) (EC 6.3.1.-), encoded by 789643.3.692_27.peg.
- 2 Cob(II)yrinate a,c diamide + Nicotinamide adenine dinucleotide - reduced => 2 Cob(I)yrinate a,c diamide + proton + Nicotinamide adenine dinucleotide in the cytosol. cob(II)yrinic acid a,c-diamide reductase (EC 1.16.8.1), no gene assigned.
- ATP + Cob(I)yrinate a,c diamide + proton => Adenosyl cobyrinate diamide + triphosphate(5-) in the cytosol. cob(I)yrinic acid a,c-diamide adenosyltransferase (EC 2.5.1.17), encoded by 789643.3.2831_31.peg or 789643.3.707_31.peg.
- Adenosyl cobyrinate diamide + 4 ATP + 4 L-glutamine + 4 Water => adenosyl-cobyric acid + 4 ADP + 4 L-glutamate + 4 proton + 4 hydrogenphosphate in the cytosol. adenosylcobyric acid synthase (glutamine-hydrolysing) (EC 6.3.5.10), encoded by 789643.3.676.peg.
- adenosyl-cobyric acid + 1-Aminopropan-2-ol + ATP => Adenosyl cobinamide + ADP + proton + hydrogenphosphate in the cytosol. adenosylcobinamide-phosphate synthase (EC 6.3.1.10), encoded by 789643.3.4209.peg or 789643.3.675_35.peg.
- adenosyl-cobyric acid + D-1-Aminopropan-2-ol O-phosphate + ATP => Adenosyl cobinamide phosphate + ADP + proton + hydrogenphosphate in the cytosol. adenosylcobinamide-phosphate synthase (EC 6.3.1.10), encoded by 789643.3.691_33.peg.
- S-Adenosyl-L-methionine + Cobalt-precorrin-5b => S-Adenosyl-L-homocysteine + cobalt-precorrin 6 in the cytosol. Precorrin-5 C1-methyltransferase, step 2, encoded by 789643.3.689_13.peg.
- 2 S-Adenosyl-L-methionine + Coproporphyrinogen III => 2 Carbon dioxide + 2 5-Deoxyadenosine + 2 L-methionine + Protoporphyrinogen IX in the cytosol. Oxygen Independent coproporphyrinogen-III oxidase (EC 1.3.99.22), encoded by SEEN199_RS24880.
- 3 Fumarate + Protoporphyrinogen IX => Protoporphyrin + 3 Succinate in the cytosol. protoporphyrinogen oxidase (anaerobic) (EC 1.3.3.4), encoded by SEEN199_RS24220.
- ATP + L-threonine => ADP + proton + L-Threonine O-3-phosphate in the cytosol. L threonine kinase (EC 2.7.1.177), no gene assigned.
- proton + L-Threonine O-3-phosphate => D-1-Aminopropan-2-ol O-phosphate + Carbon dioxide in the cytosol. threonine-phosphate decarboxylase (EC 4.1.1.81), encoded by 789643.3.2344.peg.
- S-Adenosyl-L-methionine + Precorrin 3B => S-Adenosyl-L-homocysteine + 3 proton + Precorrin 4 in the cytosol. precorrin-3B C17-methyltransferase (EC 2.1.1.131), encoded by 789643.3.684_9_24.peg or 789643.3.685_9.peg.
- S-Adenosyl-L-methionine + Precorrin 4 => S-Adenosyl-L-homocysteine + proton + Precorrin 5 in the cytosol. precorrin-4 C11-methyltransferase (EC 2.1.1.133), encoded by 789643.3.686.peg.
- proton + Nicotinamide adenine dinucleotide phosphate - reduced + Precorrin 6A => Nicotinamide adenine dinucleotide phosphate + Precorrin 6B in the cytosol. precorrin-6A reductase (EC 1.3.1.54), encoded by 789643.3.683_15.peg.
- 2 S-Adenosyl-L-methionine + Precorrin 6B => 2 S-Adenosyl-L-homocysteine + Carbon dioxide + 2 proton + Precorrin 8 in the cytosol. precorrin-6Y C5,15-methyltransferase (decarboxylating) (EC 2.1.1.132), encoded by 789643.3.687_17.peg.
- proton + Precorrin 8 => Hydrogenobyrinate in the cytosol. precorrin-8X methylmutase (EC 5.4.1.2), encoded by 789643.3.684_9_24.peg or 789643.3.690_24.peg.
- 2 ATP + 2 L-glutamine + Water + Hydrogenobyrinate => 2 ADP + 2 L-glutamate + proton + Hydrogenobyrinate a,c diamide + Diphosphate in the cytosol. Hydrogenobyrinate  <=> Hydrogenobyrinate a,c diamide (EC 6.3.5.9, 6.3.5.11), encoded by 789643.3.692_27.peg.
- N1-(5-Phospho-alpha-D-ribosyl)-5,6-dimethylbenzimidazole + Water => hydrogenphosphate + N1-(alpha-D-ribosyl)-5,6-dimethylbenzimidazole in the cytosol. alpha-ribazole 5-phosphate phosphatase (EC 3.1.3.-), encoded by SEEN199_RS35195.